# Phosphatidylethanolamine Biosynthesis PE(20:4(5Z,8Z,11Z,14Z)/22:5(4Z,7Z,10Z,13Z,16Z)) (SMP0082603, PW083621)

Organism: Bos taurus
Category: Metabolite Pathway / Metabolic
Propagated by homology from SMP0015572

## Reactions and transport
1. PC(20:4(5Z,8Z,11Z,14Z)/22:5(4Z,7Z,10Z,13Z,16Z)) + L-Serine => PS(20:4(5Z,8Z,11Z,14Z)/22:5(4Z,7Z,10Z,13Z,16Z)) + Choline; catalyst: Phosphatidylserine synthase 1 (PTDSS1); EC 2.7.8.-
2. Transport: PS(20:4(5Z,8Z,11Z,14Z)/22:5(4Z,7Z,10Z,13Z,16Z)) [Endoplasmic Reticulum Membrane] => PS(20:4(5Z,8Z,11Z,14Z)/22:5(4Z,7Z,10Z,13Z,16Z)) [Mitochondrial Inner Membrane]
3. PS(20:4(5Z,8Z,11Z,14Z)/22:5(4Z,7Z,10Z,13Z,16Z)) => PE(20:4(5Z,8Z,11Z,14Z)/22:5(4Z,7Z,10Z,13Z,16Z)) + Carbon dioxide; catalyst: Phosphatidylserine decarboxylase proenzyme, mitochondrial (PISD)
4. Transport: PE(20:4(5Z,8Z,11Z,14Z)/22:5(4Z,7Z,10Z,13Z,16Z)) [Endoplasmic Reticulum Membrane] => PE(20:4(5Z,8Z,11Z,14Z)/22:5(4Z,7Z,10Z,13Z,16Z)) [Mitochondrial Inner Membrane]
5. Ethanolamine + Adenosine triphosphate => Adenosine diphosphate + Hydrogen Ion + O-Phosphoethanolamine; catalyst: Choline kinase alpha (CHKA); EC 2.7.1.82
6. Cytidine triphosphate + O-Phosphoethanolamine => CDP-Ethanolamine + Pyrophosphate; catalyst: Ethanolamine-phosphate cytidylyltransferase (PCYT2); EC 2.7.7.14
7. CDP-Ethanolamine + DG(20:4(5Z,8Z,11Z,14Z)/22:5(4Z,7Z,10Z,13Z,16Z)/0:0) => Cytidine monophosphate + PE(20:4(5Z,8Z,11Z,14Z)/22:5(4Z,7Z,10Z,13Z,16Z)); catalyst: Ethanolaminephosphotransferase 1 (SELENOI)

## Linked pathways
Phosphatidylcholine Biosynthesis via PC(20:4(5Z,8Z,11Z,14Z)/22:5(4Z,7Z,10Z,13Z,16Z))

## Proteins
Phosphatidylserine decarboxylase proenzyme, mitochondrial (PISD, Q58DH2); Ethanolamine-phosphate cytidylyltransferase (PCYT2, Q5EA75); Choline kinase alpha (CHKA, F1MI39); Phosphatidylserine synthase 1 (PTDSS1, Q2KHY9); Ethanolaminephosphotransferase 1 (SELENOI, Q17QM4)

## Metabolites
Adenosine diphosphate; Adenosine triphosphate; CDP-Ethanolamine; Carbon dioxide; Choline; Cytidine monophosphate; Cytidine triphosphate; DG(20:4(5Z,8Z,11Z,14Z)/22:5(4Z,7Z,10Z,13Z,16Z)/0:0); Ethanolamine; Hydrogen Ion; L-Serine; O-Phosphoethanolamine; PC(20:4(5Z,8Z,11Z,14Z)/22:5(4Z,7Z,10Z,13Z,16Z)); PE(20:4(5Z,8Z,11Z,14Z)/22:5(4Z,7Z,10Z,13Z,16Z)); PS(20:4(5Z,8Z,11Z,14Z)/22:5(4Z,7Z,10Z,13Z,16Z)); Pyrophosphate

## Description
Phosphatidylethanolamines (PE) are a class of phospholipids that incorporate a phosphoric acid headgroup into a diacylglycerol backbone. They are the second most abundant phospholipid in eukaryotic cell membranes, and contrary to phosphatidylcholine, it is concentrated with phosphatidylserine in the cell membrane's inner leaflet. In the visualization, all enzymes that are dark green in colour are membrane-localized. The first pathway synthesizes phosphatidylethanolamine from ethanolamine via the Kennedy pathway. First, the cytosol-localized enzyme choline/ethanolamine kinase catalyzes the conversion of choline into phosphocholine. Second, choline-phosphate cytidylyltransferase, localized to the endoplasmic reticulum membrane, catalyzes the conversion of phosphocholine to CDP-choline. Last, choline/ethanolaminephosphotransferase catalyzes phosphatidylcholine biosynthesis from CDP-choline. It requires either magnesium or manganese ions as cofactors. Phosphatidylethanolamine is also synthesized from phosphatidylserine at the mitochondrial inner membrane by phosphatidylserine decarboxylase. Phosphatidylserine, itself, is synthesized using a base-exchange reaction with phosphatidylcholine. This reaction is catalyzed by phosphatidylserine synthase which is located in the endoplasmic reticulum membrane.

## References
PMID 19393038, PMID 16305752, PMID 6859873